filtered-Reactions.tbl (DriesClose/Validation-PaRMMoSaHN): glycine betaine degradation I
Organism: an organism or community that the file does not name
5 reactions and 3 genes.

- L-Serine → Pyruvate + NH3 in the cytosol. L-serine ammonia-lyase (EC 4.3.1.17, 4.2.1.13), encoded by BPNJPA_06805 and BPNJPA_06810. KEGG R00220, R00223; MetaNetX MNXR104339.
- L-Serine ⇌ H2O + Dehydroalanine in the cytosol. L-Serine hydro-lyase (deaminating) (EC 4.3.1.17, 4.2.1.13), encoded by BPNJPA_06805 and BPNJPA_06810. KEGG R00590; MetaNetX MNXR104344.
- H2O + Dehydroalanine → Pyruvate + NH3 in the cytosol. 2-Aminoacrylate aminohydrolase (EC 4.3.1.17, 4.2.1.13), encoded by BPNJPA_06805 and BPNJPA_06810. KEGG R08698; MetaNetX MNXR94778.
- H2O + Glycine + 5-10-Methylenetetrahydrofolate ⇌ L-Serine + Tetrahydrofolate in the cytosol. 5,10-Methylenetetrahydrofolate:glycine hydroxymethyltransferase (EC 2.1.2.1), encoded by BPNJPA_09580. KEGG R00945; MetaNetX MNXR100142.
- L-Serine + H4MPT → H2O + Glycine + 5,10-Methylenetetrahydromethanopterin in the cytosol. 5,10-methylenetetrahydromethanopterin:glycine hydroxymethyltransferase (EC 2.1.2.1), encoded by BPNJPA_09580.

Genes: BPNJPA_06805, BPNJPA_06810, BPNJPA_09580